One subsystem of S35_minglc_871_04-11-2021 (andreas-wagner-uzh/community-assembly-2022), a genome-scale metabolic model of an organism or community that the file does not name: 8 reactions.
The model file names no subsystems; reactions are grouped by the subsystem or pathway that their identifiers have in BiGG, VMH, KEGG or MetaCyc, so a group may be only a fragment of its pathway.

1. L-Lysine:oxygen oxidoreductase(deaminating)
   H2O + O2 + L-Lysine => NH3 + H2O2 + 2-Oxo-6-aminocaproate  (cytosol)

2. L-Pipecolate:NADP+ 2-oxidoreductase
   NADPH + H+ + delta1-Piperideine-2-carboxylate => NADP + L-Pipecolate  (cytosol)

3. 2,5-Diaminohexanoate:NADP+ oxidoreductase (deaminating)
   H2O + NADP + 2,5-Diaminohexanoate <=> NADPH + NH3 + H+ + 2-Amino-5-oxohexanoate  (cytosol)

4. N6-(L-1,3-Dicarboxypropyl)-L-lysine:NADP+ oxidoreductase
   NADPH + 2-Oxoglutarate + L-Lysine + H+ => H2O + NADP + Saccharopine  (cytosol)

5. L-2-Aminoadipate-6-semialdehyde:NADP+ 6-oxidoreductase
   H2O + NADP + Allysine => NADPH + H+ + L-2-Aminoadipate  (cytosol)

6. rxn00316
   Acetyl-CoA + L-Lysine <=> CoA + N6-Acetyl-L-lysine  (cytosol)

7. Acetyl-phosphate:L-lysine N6-acetyltransferase
   L-Lysine + actp => Phosphate + N6-Acetyl-L-lysine  (cytosol)

8. Butanoyl-CoA:(acceptor) 2,3-oxidoreductase
   NAD + btcoa <=> NADH + H+ + b2coa  (cytosol)

Subsystem: Lysine degradation